A KEGG organism pathway
Organism: Campylobacter molothri (Prokaryotes > Bacteria > Campylobacterota > Campylobacter)
The steps and any description are KEGG's general ones. This genome's genes are matched to them by orthology.
Only part of this genome's gene assignments is listed here. (part 3 of 4)

Reaction sequence 37
(5) Orotate + 5-Phospho-alpha-D-ribose 1-diphosphate <=> Orotidine 5'-phosphate. Orotidine 5'-phosphate + Diphosphate <=> Orotate + 5-Phospho-alpha-D-ribose 1-diphosphate (R01870, EC 2.4.2.10). Catalysed by orotate phosphoribosyltransferase: pyrE (CMOL_1449).
(6) Orotidine 5'-phosphate <=> UMP. Orotidine 5'-phosphate <=> UMP + CO2 (R00965, EC 4.1.1.23). Catalysed by orotidine-5'-phosphate decarboxylase: pyrF (CMOL_0155).

Reaction sequence 38 (genes listed for only part of it)
(1) UDP <=> dUDP. Reaction R02018 (nrdA, nrdB), as in step 7 of reaction sequence 4.
(2) dUDP <=> dUTP. Reaction R02331 (ndk), as in step 8 of reaction sequence 4.
(3) dUTP <=> dUMP. Reaction R02100.
(4) dUMP <=> dTMP. 5,10-Methylenetetrahydrofolate + dUMP + NADPH + H+ <=> Tetrahydrofolate + dTMP + NADP+ (R06613, EC 2.1.1.148). Catalysed by thymidylate synthase (FAD): thyX (CMOL_1332).
(5) dTMP <=> dTDP. ATP + dTMP <=> ADP + dTDP (R02094, EC 2.7.4.9). Catalysed by dTMP kinase: tmk (CMOL_0690).
(6) dTDP <=> dTTP. ATP + dTDP <=> ADP + dTTP (R02093, EC 2.7.4.6). Catalysed by nucleoside-diphosphate kinase: ndk.

Reaction sequence 39 (genes listed for only part of it)
(1) UDP-N-acetyl-alpha-D-glucosamine <=> UDP-2-acetamido-2,6-dideoxy-beta-L-arabino-hexos-4-ulose. UDP-N-acetyl-alpha-D-glucosamine <=> UDP-2-acetamido-2,6-dideoxy-beta-L-arabino-hexos-4-ulose + H2O (R09697, EC 4.2.1.115). Catalysed by UDP-N-acetylglucosamine 4,6-dehydratase: pseB (CMOL_0963).
(2) UDP-2-acetamido-2,6-dideoxy-beta-L-arabino-hexos-4-ulose <=> UDP-4-amino-4,6-dideoxy-N-acetyl-beta-L-altrosamine. UDP-4-amino-4,6-dideoxy-N-acetyl-beta-L-altrosamine + 2-Oxoglutarate <=> UDP-2-acetamido-2,6-dideoxy-beta-L-arabino-hexos-4-ulose + L-Glutamate (R09825, EC 2.6.1.92). Catalysed by UDP-4-amino-4,6-dideoxy-L-N-acetyl-beta-L-altrosamine transaminase: pseC (CMOL_0964).
(3) UDP-4-amino-4,6-dideoxy-N-acetyl-beta-L-altrosamine <=> UDP-2,4-bis(acetamido)-2,4,6-trideoxy-beta-L-altropyranose. UDP-4-amino-4,6-dideoxy-N-acetyl-beta-L-altrosamine + Acetyl-CoA <=> UDP-2,4-bis(acetamido)-2,4,6-trideoxy-beta-L-altropyranose + CoA (R09842, EC 2.3.1.202). Catalysed by UDP-4-amino-4,6-dideoxy-N-acetyl-beta-L-altrosamine N-acetyltransferase: pseH1 (CMOL_0973), pseH2 (CMOL_0974).
(4) UDP-2,4-bis(acetamido)-2,4,6-trideoxy-beta-L-altropyranose <=> 2,4-Bis(acetamido)-2,4,6-trideoxy-beta-L-altropyranose. UDP-2,4-bis(acetamido)-2,4,6-trideoxy-beta-L-altropyranose + H2O <=> 2,4-Bis(acetamido)-2,4,6-trideoxy-beta-L-altropyranose + UDP (R09834, EC 3.6.1.57). Catalysed by UDP-2,4-diacetamido-2,4,6-trideoxy-beta-L-altropyranose hydrolase: pseG (CMOL_0972).
(5) 2,4-Bis(acetamido)-2,4,6-trideoxy-beta-L-altropyranose <=> Pseudaminic acid. 2,4-Bis(acetamido)-2,4,6-trideoxy-beta-L-altropyranose + Phosphoenolpyruvate + H2O <=> Pseudaminic acid + Orthophosphate (R09841, EC 2.5.1.97). Catalysed by pseudaminic acid synthase: pseI (CMOL_0978).
(6) Pseudaminic acid <=> CMP-pseudaminic acid. Reaction R09843.

Reaction sequence 40 (genes listed for only part of it)
(1) 2-Oxoglutarate + Enzyme N6-(lipoyl)lysine => [Dihydrolipoyllysine-residue succinyltransferase] S-succinyldihydrolipoyllysine. Reaction R00621 then R03316 or R01700.
(2) [Dihydrolipoyllysine-residue succinyltransferase] S-succinyldihydrolipoyllysine => Succinyl-CoA + Enzyme N6-(dihydrolipoyl)lysine. Reaction R02570.
(3) Enzyme N6-(dihydrolipoyl)lysine <=> Enzyme N6-(lipoyl)lysine. Reaction R07618.
- Alternative to steps 1-2: 2-Oxoglutarate <=> Succinyl-CoA. 2 Reduced ferredoxin + Succinyl-CoA + CO2 + 2 H+ <=> 2 Oxidized ferredoxin + 2-Oxoglutarate + CoA (R01197, EC 1.2.7.11, 1.2.7.3). Catalysed by 2-oxoglutarate/2-oxoacid ferredoxin oxidoreductase subunit alpha: oorA (CMOL_0918); 2-oxoglutarate/2-oxoacid ferredoxin oxidoreductase subunit beta: oorB (CMOL_0917); 2-oxoglutarate ferredoxin oxidoreductase subunit delta: oorD (CMOL_0919); 2-oxoglutarate ferredoxin oxidoreductase subunit gamma: oorC (CMOL_0916).
(4) Succinyl-CoA <=> Succinate. Reaction R00405 or R00432 or R00727 or R10343.
(5) Succinate <=> Fumarate. Quinone + Succinate <=> Hydroquinone + Fumarate (R02164, EC 1.3.5.1). Catalysed by succinate dehydrogenase iron-sulfur subunit: frdB (CMOL_0184); succinate dehydrogenase subunit C: frdC (CMOL_0182).
(6) Fumarate <=> (S)-Malate. (S)-Malate <=> Fumarate + H2O (R01082, EC 4.2.1.2). Catalysed by fumarate hydratase, class II: fumC (CMOL_1057).
(7) (S)-Malate <=> Oxaloacetate. (S)-Malate + Quinone <=> Oxaloacetate + Hydroquinone (R00361, EC 1.1.5.4). Catalysed by malate dehydrogenase (quinone): mqo (CMOL_0167).

Reaction sequence 41 (genes listed for only part of it)
(1) D-Erythrose 4-phosphate <=> 4-Phospho-D-erythronate. Reaction R01825.
(2) 4-Phospho-D-erythronate <=> 2-Oxo-3-hydroxy-4-phosphobutanoate. Reaction R04210.
(3) 2-Oxo-3-hydroxy-4-phosphobutanoate <=> O-Phospho-4-hydroxy-L-threonine. O-Phospho-4-hydroxy-L-threonine + 2-Oxoglutarate <=> 2-Oxo-3-hydroxy-4-phosphobutanoate + L-Glutamate (R05085, EC 2.6.1.52). Catalysed by phosphoserine aminotransferase: serC (CMOL_0104).
(4) O-Phospho-4-hydroxy-L-threonine <=> 2-Amino-3-oxo-4-phosphonooxybutyrate. O-Phospho-4-hydroxy-L-threonine + NAD+ <=> 2-Amino-3-oxo-4-phosphonooxybutyrate + NADH + H+ (R05681, EC 1.1.1.262). Catalysed by 4-hydroxythreonine-4-phosphate dehydrogenase: pdxA (CMOL_0314).
(5) 2-Amino-3-oxo-4-phosphonooxybutyrate <=> 3-Amino-2-oxopropyl phosphate. 2-Amino-3-oxo-4-phosphonooxybutyrate <=> 3-Amino-2-oxopropyl phosphate + CO2 (R07406, EC 1.1.1.262). Catalysed by 4-hydroxythreonine-4-phosphate dehydrogenase: pdxA.
(6) 3-Amino-2-oxopropyl phosphate <=> Pyridoxine phosphate. 3-Amino-2-oxopropyl phosphate + 1-Deoxy-D-xylulose 5-phosphate <=> Pyridoxine phosphate + Orthophosphate + 2 H2O (R05838, EC 2.6.99.2). Catalysed by pyridoxine 5-phosphate synthase: pdxJ (CMOL_0315).
(7) Pyridoxine phosphate <=> Pyridoxal phosphate. Reaction R00278.

Reaction sequence 42 (genes listed for only part of it)
(1) Acetyl-CoA <=> Malonyl-CoA. ATP + Acetyl-CoA + HCO3- <=> ADP + Orthophosphate + Malonyl-CoA (R00742, EC 6.4.1.2). Catalysed by acetyl-CoA carboxylase, biotin carboxylase subunit: accC (CMOL_0960); acetyl-CoA carboxylase carboxyl transferase subunit beta: accD (CMOL_0027); acetyl-CoA carboxylase biotin carboxyl carrier protein: accB (CMOL_0961).
(2) Malonyl-CoA <=> Malonyl-[acyl-carrier protein]. Malonyl-CoA + Acyl-carrier protein <=> CoA + Malonyl-[acyl-carrier protein] (R01626, EC 2.3.1.39). Catalysed by [acyl-carrier-protein] S-malonyltransferase: fabD (CMOL_1386).
(3) From the substrate of step 1: Acetyl-CoA <=> Acetyl-[acyl-carrier protein]. Reaction R01624.
(4) Acetyl-[acyl-carrier protein] + Malonyl-[acyl-carrier protein] <=> Acetoacetyl-[acp]. Reaction R04355 (fabF), as in step 1 of reaction sequence 1.
- Alternative to steps 3-4: Acetyl-CoA + Malonyl-[acyl-carrier protein] <=> Acetoacetyl-[acp]. Acetyl-CoA + Malonyl-[acyl-carrier protein] <=> Acetoacetyl-[acp] + CoA + CO2 (R10707, EC 2.3.1.180). Catalysed by 3-oxoacyl-[acyl-carrier-protein] synthase III: fabH (CMOL_0106).

Reaction sequence 43 (genes listed for only part of it)
(1) GTP <=> (8S)-3',8-Cyclo-7,8-dihydroguanosine 5'-triphosphate. GTP + S-Adenosyl-L-methionine + Reduced acceptor <=> (8S)-3',8-Cyclo-7,8-dihydroguanosine 5'-triphosphate + 5'-Deoxyadenosine + L-Methionine + Acceptor (R09394, EC 4.1.99.22). Catalysed by GTP 3',8-cyclase: moaA (CMOL_1360).
(2) (8S)-3',8-Cyclo-7,8-dihydroguanosine 5'-triphosphate <=> Precursor Z. (8S)-3',8-Cyclo-7,8-dihydroguanosine 5'-triphosphate + H2O <=> Precursor Z + Diphosphate (R11372, EC 4.6.1.17). Catalysed by cyclic pyranopterin monophosphate synthase: moaC (CMOL_1465).
(3) Precursor Z <=> Molybdopterin. Precursor Z + 2 Thiocarboxy-[sulfur-carrier protein] <=> Molybdopterin + 2 Sulfur-carrier protein (R09395, EC 2.8.1.12). Catalysed by molybdopterin synthase catalytic subunit: moaE (CMOL_1185).
(4) Molybdopterin <=> Adenylated molybdopterin. ATP + Molybdopterin <=> Diphosphate + Adenylated molybdopterin (R09726, EC 2.7.7.75). Catalysed by molybdopterin adenylyltransferase: mogA (CMOL_0476).
(5) Adenylated molybdopterin <=> Molybdoenzyme molybdenum cofactor. Reaction R09735.

Reaction sequence 44 (genes listed for only part of it)
(1) AMP <=> IMP. Reaction R00181.
(2) IMP <=> Inosine. IMP + H2O <=> Inosine + Orthophosphate (R01126, EC 3.1.3.5). Catalysed by 5'/3'-nucleotidase: umpG (CMOL_0074).
(3) From the substrate of step 1: AMP <=> Adenosine. AMP + H2O <=> Adenosine + Orthophosphate (R00183, EC 3.1.3.5). Catalysed by 5'/3'-nucleotidase: umpG.
(4) Adenosine <=> Inosine. Adenosine + H2O <=> Inosine + Ammonia (R01560, EC 3.5.4.4). Catalysed by purine-nucleoside/S-methyl-5'-thioadenosine phosphorylase / adenosine deaminase: CMOL_0336.
(5) Inosine <=> Hypoxanthine. Inosine + Orthophosphate <=> Hypoxanthine + alpha-D-Ribose 1-phosphate (R01863, EC 2.4.2.1). Catalysed by purine-nucleoside/S-methyl-5'-thioadenosine phosphorylase / adenosine deaminase: CMOL_0336.
(6) Hypoxanthine <=> Xanthine. Reaction R01768 or R01769.
(7) Xanthine <=> Urate. Reaction R02103 or R02107.

Reaction sequence 45
(1) Dimethylallyl diphosphate + Isopentenyl diphosphate <=> Geranyl diphosphate. Dimethylallyl diphosphate + Isopentenyl diphosphate <=> Diphosphate + Geranyl diphosphate (R01658, EC 2.5.1.1). Catalysed by geranylgeranyl diphosphate synthase, type II: ispA (CMOL_1257).
(2) Geranyl diphosphate + Isopentenyl diphosphate <=> trans,trans-Farnesyl diphosphate. Geranyl diphosphate + Isopentenyl diphosphate <=> Diphosphate + trans,trans-Farnesyl diphosphate (R02003, EC 2.5.1.10). Catalysed by geranylgeranyl diphosphate synthase, type II: ispA.
(3) trans,trans-Farnesyl diphosphate + Isopentenyl diphosphate <=> Geranylgeranyl diphosphate. trans,trans-Farnesyl diphosphate + Isopentenyl diphosphate <=> Diphosphate + Geranylgeranyl diphosphate (R02061, EC 2.5.1.29). Catalysed by geranylgeranyl diphosphate synthase, type II: ispA.

Reaction sequence 46 (genes listed for only part of it)
(1) Tetrahydrofolate <=> 5,10-Methylenetetrahydrofolate. 5,10-Methylenetetrahydrofolate + Glycine + H2O <=> Tetrahydrofolate + L-Serine (R00945, EC 2.1.2.1). Catalysed by glycine hydroxymethyltransferase: glyA (CMOL_0176).
(2) 5,10-Methylenetetrahydrofolate <=> 5,10-Methenyltetrahydrofolate. 5,10-Methylenetetrahydrofolate + NADP+ <=> 5,10-Methenyltetrahydrofolate + NADPH (R01220, EC 1.5.1.5). Catalysed by methylenetetrahydrofolate dehydrogenase (NADP+) / methenyltetrahydrofolate cyclohydrolase: folD (CMOL_0645).
(3) 5,10-Methenyltetrahydrofolate <=> 10-Formyltetrahydrofolate. 5,10-Methenyltetrahydrofolate + H2O <=> 10-Formyltetrahydrofolate + H+ (R01655, EC 3.5.4.9). Catalysed by methylenetetrahydrofolate dehydrogenase (NADP+) / methenyltetrahydrofolate cyclohydrolase: folD.
(4) 10-Formyltetrahydrofolate <=> Tetrahydrofolate. Reaction R00943.

Reaction sequence 47 (genes listed for only part of it)
(1) D-Glucose 1-phosphate <=> dTDP-glucose. dTTP + D-Glucose 1-phosphate <=> Diphosphate + dTDP-glucose (R02328, EC 2.7.7.24). Catalysed by glucose-1-phosphate thymidylyltransferase: CMOL_0848.
(2) dTDP-glucose <=> dTDP-4-oxo-6-deoxy-D-glucose. dTDP-glucose <=> dTDP-4-oxo-6-deoxy-D-glucose + H2O (R06513, EC 4.2.1.46). Catalysed by dTDP-glucose 4,6-dehydratase: CMOL_0847.
(3) dTDP-4-oxo-6-deoxy-D-glucose <=> dTDP-4-dehydro-beta-L-rhamnose (R06514, EC 5.1.3.13). Catalysed by dTDP-4-dehydrorhamnose 3,5-epimerase: CMOL_1108.
(4) dTDP-4-dehydro-beta-L-rhamnose <=> dTDP-L-rhamnose. Reaction R02777.

Reaction sequence 48 (genes listed for only part of it)
(1) 5-(2-Hydroxyethyl)-4-methylthiazole <=> 4-Methyl-5-(2-phosphooxyethyl)thiazole. Reaction R04448.
(2) New starting compound: 4-Amino-5-hydroxymethyl-2-methylpyrimidine <=> 4-Amino-2-methyl-5-(phosphooxymethyl)pyrimidine. ATP + 4-Amino-5-hydroxymethyl-2-methylpyrimidine <=> ADP + 4-Amino-2-methyl-5-(phosphooxymethyl)pyrimidine (R03471, EC 2.7.1.49). Catalysed by hydroxymethylpyrimidine/phosphomethylpyrimidine kinase: thiD.
(3) 4-Amino-2-methyl-5-(phosphooxymethyl)pyrimidine <=> 4-Amino-5-hydroxymethyl-2-methylpyrimidine diphosphate. Reaction R04509 (thiD), as in step 7 of reaction sequence 36.
(4) 4-Amino-5-hydroxymethyl-2-methylpyrimidine diphosphate + 4-Methyl-5-(2-phosphooxyethyl)thiazole <=> Thiamin monophosphate. 4-Amino-5-hydroxymethyl-2-methylpyrimidine diphosphate + 4-Methyl-5-(2-phosphooxyethyl)thiazole <=> Diphosphate + Thiamin monophosphate (R03223, EC 2.5.1.3). Catalysed by thiamine-phosphate pyrophosphorylase: CMOL_0751, thiE.

Reaction sequence 49 (genes listed for only part of it)
(1) 3-Phospho-D-glycerate <=> 3-Phosphonooxypyruvate. Reaction R01513.
(2) 3-Phosphonooxypyruvate <=> O-Phospho-L-serine. O-Phospho-L-serine + 2-Oxoglutarate <=> 3-Phosphonooxypyruvate + L-Glutamate (R04173, EC 2.6.1.52). Catalysed by phosphoserine aminotransferase: serC.
(3) O-Phospho-L-serine <=> L-Serine. O-Phospho-L-serine + H2O <=> L-Serine + Orthophosphate (R00582, EC 3.1.3.3). Catalysed by phosphoserine phosphatase: serB (CMOL_0059).

Reaction sequence 50 (genes listed for only part of it)
(1) GMP <=> Guanosine. GMP + H2O <=> Guanosine + Orthophosphate (R01227, EC 3.1.3.5). Catalysed by 5'/3'-nucleotidase: umpG.
(2) Guanosine <=> Guanine. Guanosine + Orthophosphate <=> Guanine + alpha-D-Ribose 1-phosphate (R02147, EC 2.4.2.1). Catalysed by purine-nucleoside/S-methyl-5'-thioadenosine phosphorylase / adenosine deaminase: CMOL_0336.
(3) Guanine <=> Xanthine. Reaction R01676.
(4) Xanthine <=> Urate. Reaction R02103 or R02107.

Further reactions
- 3-Oxopropanoate <=> 3-Hydroxypropanoate. 3-Hydroxypropanoate + NADP+ <=> 3-Oxopropanoate + NADPH + H+ (R09289, EC 1.1.1.-). Catalysed by 3-hydroxy acid dehydrogenase / malonic semialdehyde reductase: CMOL_0624.
- 2-Hydroxymuconate <=> gamma-Oxalocrotonate (R03966, EC 5.3.2.6). Catalysed by 4-oxalocrotonate tautomerase: CMOL_0048.
- 2-Hydroxy-5-methyl-cis,cis-muconate <=> 2-Oxo-5-methyl-cis-muconate (R05389, EC 5.3.2.6). Catalysed by 4-oxalocrotonate tautomerase: CMOL_0048.
- Acetyl-CoA <=> Pyruvate. 2 Reduced ferredoxin + Acetyl-CoA + CO2 + 2 H+ <=> 2 Oxidized ferredoxin + Pyruvate + CoA (R01196, EC 1.2.7.1, 1.2.7.11). Catalysed by 2-oxoglutarate/2-oxoacid ferredoxin oxidoreductase subunit alpha: oorA; 2-oxoglutarate/2-oxoacid ferredoxin oxidoreductase subunit beta: oorB; pyruvate-ferredoxin/flavodoxin oxidoreductase: por (CMOL_1150).
- Acetyl-CoA <=> Pyruvate. Pyruvate + CoA + Oxidized flavodoxin <=> Acetyl-CoA + CO2 + Reduced flavodoxin (R10866, EC 1.2.8.1). Catalysed by pyruvate-ferredoxin/flavodoxin oxidoreductase: por.
- Pyruvate <=> Oxaloacetate. ATP + Pyruvate + HCO3- <=> ADP + Orthophosphate + Oxaloacetate (R00344, EC 6.4.1.1). Catalysed by pyruvate carboxylase subunit A: pycA (CMOL_0745); pyruvate carboxylase subunit B: pycB (CMOL_0523).
- 2-Oxoglutarate <=> L-Glutamate. L-Glutamate + NADP+ + H2O <=> 2-Oxoglutarate + Ammonia + NADPH + H+ (R00248, EC 1.4.1.13). Catalysed by glutamate synthase (NADPH) large chain: gltB (CMOL_0008).
- D-Erythrose 4-phosphate + Glycerone phosphate <=> Sedoheptulose 1,7-bisphosphate. Sedoheptulose 1,7-bisphosphate <=> Glycerone phosphate + D-Erythrose 4-phosphate (R01829, EC 4.1.2.13). Catalysed by fructose-bisphosphate aldolase, class II: fbaA.
- L-Methionine <=> S-Adenosyl-L-methionine. Orthophosphate + Diphosphate + S-Adenosyl-L-methionine <=> ATP + L-Methionine + H2O (R00177, EC 2.5.1.6). Catalysed by S-adenosylmethionine synthetase: metK (CMOL_0801).
- 5'-Methylthioadenosine <=> 5-Methylthio-D-ribose. 5'-Methylthioadenosine + H2O <=> Adenine + 5-Methylthio-D-ribose (R01401, EC 3.2.2.9). Catalysed by adenosylhomocysteine/aminodeoxyfutalosine nucleosidase: pfs.
- 5'-Methylthioadenosine <=> S-Methyl-5-thio-D-ribose 1-phosphate. 5'-Methylthioadenosine + Orthophosphate <=> Adenine + S-Methyl-5-thio-D-ribose 1-phosphate (R01402, EC 2.4.2.28). Catalysed by purine-nucleoside/S-methyl-5'-thioadenosine phosphorylase / adenosine deaminase: CMOL_0336.
- trans-Anhydromevalonate 5-phosphate <=> Isopentenyl phosphate. trans-Anhydromevalonate 5-phosphate <=> Isopentenyl phosphate + CO2 (R12895, EC 4.1.1.126). Catalysed by flavin prenyltransferase: ubiX (CMOL_0688).
- Phosphoenolpyruvate <=> Pyruvate. ATP + Pyruvate <=> ADP + Phosphoenolpyruvate (R00200, EC 2.7.1.40). Catalysed by pyruvate kinase: pykF (CMOL_0166).
- N-(5'-Phospho-D-1'-ribulosylformimino)-5-amino-1-(5''-phospho-D-ribosyl)-4-imidazolecarboxamide <=> D-erythro-1-(Imidazol-4-yl)glycerol 3-phosphate. N-(5'-Phospho-D-1'-ribulosylformimino)-5-amino-1-(5''-phospho-D-ribosyl)-4-imidazolecarboxamide + L-Glutamine <=> D-erythro-1-(Imidazol-4-yl)glycerol 3-phosphate + 1-(5'-Phosphoribosyl)-5-amino-4-imidazolecarboxamide + L-Glutamate (R04558, EC 4.3.2.10). Catalysed by imidazole glycerol-phosphate synthase subunit HisF: wbuZ (CMOL_0975); imidazole glycerol-phosphate synthase subunit HisH: wbuY (CMOL_0976).
- Glycolate + Oxygen <=> Glyoxylate + Hydrogen peroxide (R00475, EC 1.1.3.15). Catalysed by glycolate dehydrogenase FAD-linked subunit: CMOL_0340; glycolate dehydrogenase iron-sulfur subunit: CMOL_0505.
- Demethylmenaquinol <=> Menaquinol. Demethylmenaquinol + S-Adenosyl-L-methionine <=> Menaquinol + S-Adenosyl-L-homocysteine (R09736, EC 2.1.1.163). Catalysed by demethylmenaquinone methyltransferase / 2-methoxy-6-polyprenyl-1,4-benzoquinol methylase: ubiE (CMOL_0102).
- 4-Hydroxybenzoate + all-trans-Polyprenyl diphosphate <=> 4-Hydroxy-3-polyprenylbenzoate. all-trans-Polyprenyl diphosphate + 4-Hydroxybenzoate <=> 4-Hydroxy-3-polyprenylbenzoate + Diphosphate (R05000, EC 2.5.1.39). Catalysed by 4-hydroxybenzoate polyprenyltransferase: ubiA (CMOL_1357).
- 4-Hydroxy-3-polyprenylbenzoate <=> 2-Polyprenylphenol. 2-Polyprenylphenol + CO2 <=> 4-Hydroxy-3-polyprenylbenzoate (R04985, EC 4.1.1.98). Catalysed by 4-hydroxy-3-polyprenylbenzoate decarboxylase: menA (CMOL_0908); flavin prenyltransferase: ubiX.
- 2-Methoxy-6-all-trans-polyprenyl-1,4-benzoquinol <=> 5-Methoxy-2-methyl-3-(all-trans-polyprenyl)benzene-1,4-diol. S-Adenosyl-L-methionine + 2-Methoxy-6-all-trans-polyprenyl-1,4-benzoquinol <=> S-Adenosyl-L-homocysteine + 5-Methoxy-2-methyl-3-(all-trans-polyprenyl)benzene-1,4-diol (R09737, EC 2.1.1.201). Catalysed by demethylmenaquinone methyltransferase / 2-methoxy-6-polyprenyl-1,4-benzoquinol methylase: ubiE.
- L-Cystathionine <=> L-Homocysteine. L-Cystathionine + H2O <=> L-Homocysteine + Ammonia + Pyruvate (R01286, EC 4.4.1.13). Catalysed by cysteine-S-conjugate beta-lyase: metC (CMOL_1080).
- Coproporphyrin III <=> Fe-coproporphyrin III. Fe-coproporphyrin III + 2 H+ <=> Coproporphyrin III + Fe2+ (R11329, EC 4.99.1.9). Catalysed by protoporphyrin/coproporphyrin ferrochelatase: hemH.
- Nicotinate D-ribonucleotide <=> Deamino-NAD+. ATP + Nicotinate D-ribonucleotide <=> Diphosphate + Deamino-NAD+ (R03005, EC 2.7.7.18). Catalysed by nicotinate-nucleotide adenylyltransferase: nadD (CMOL_1088).
- Deamino-NAD+ <=> NAD+. ATP + Deamino-NAD+ + Ammonia <=> AMP + Diphosphate + NAD+ (R00189, EC 6.3.1.5). Catalysed by NAD+ synthase: nadE (CMOL_0607).
- D-Mannose 6-phosphate <=> D-Mannose 1-phosphate (R01818, EC 5.4.2.8). Catalysed by phosphomannomutase / phosphoglucomutase: CMOL_1091.
- Oxaloacetate <=> L-Aspartate. L-Aspartate + 2-Oxoglutarate <=> Oxaloacetate + L-Glutamate (R00355, EC 2.6.1.1). Catalysed by aspartate aminotransferase: aspB (CMOL_0695).
- Anthraniloyl-CoA <=> 2-Methylquinolin-4-ol. Anthraniloyl-CoA + 2 Malonyl-CoA <=> 2-Methylquinolin-4-ol + 3 CO2 + 3 CoA (R12049, EC 2.3.1.-). Catalysed by acyl carrier protein: acpP1 (CMOL_0221).
- 5-Hydroxyisourate <=> 5-Hydroxy-2-oxo-4-ureido-2,5-dihydro-1H-imidazole-5-carboxylate. 5-Hydroxyisourate + H2O <=> 5-Hydroxy-2-oxo-4-ureido-2,5-dihydro-1H-imidazole-5-carboxylate (R06601, EC 3.5.2.17). Catalysed by 5-hydroxyisourate hydrolase: CMOL_0465.
- S-Adenosyl-L-homocysteine <=> S-Ribosyl-L-homocysteine. S-Adenosyl-L-homocysteine + H2O <=> S-Ribosyl-L-homocysteine + Adenine (R00194, EC 3.2.2.9). Catalysed by adenosylhomocysteine/aminodeoxyfutalosine nucleosidase: pfs.
- 7,8-Dihydroneopterin 3'-triphosphate <=> 6-Pyruvoyltetrahydropterin. 7,8-Dihydroneopterin 3'-triphosphate <=> 6-Pyruvoyltetrahydropterin + Triphosphate (R04286, EC 4.2.3.12). Catalysed by 6-pyruvoyltetrahydropterin/6-carboxytetrahydropterin synthase: queD.
- N-Acetyl-D-mannosamine 6-phosphate <=> N-Acetylneuraminate 9-phosphate. N-Acetylneuraminate 9-phosphate + Orthophosphate <=> N-Acetyl-D-mannosamine 6-phosphate + Phosphoenolpyruvate + H2O (R04435, EC 2.5.1.56). Catalysed by N-acetylneuraminate synthase: neuB.
- 6-Amino-6-deoxyfutalosine <=> Futalosine. 6-Amino-6-deoxyfutalosine + H2O <=> Futalosine + Ammonia (R10695, EC 3.5.4.40). Catalysed by aminodeoxyfutalosine deaminase: CMOL_1297.
- Ammonia <=> L-Glutamine. ATP + L-Glutamate + Ammonia <=> ADP + Orthophosphate + L-Glutamine (R00253, EC 6.3.1.2). Catalysed by glutamine synthetase: glnA (CMOL_0449).
- 1-(2-Carboxyphenylamino)-1-deoxy-D-ribulose 5-phosphate <=> Indoleglycerol phosphate. 1-(2-Carboxyphenylamino)-1-deoxy-D-ribulose 5-phosphate <=> Indoleglycerol phosphate + CO2 + H2O (R03508, EC 4.1.1.48). Catalysed by indole-3-glycerol phosphate synthase: trpC (CMOL_0948).
- L-Tyrosine <=> 3-(4-Hydroxyphenyl)pyruvate. L-Tyrosine + 2-Oxoglutarate <=> 3-(4-Hydroxyphenyl)pyruvate + L-Glutamate (R00734, EC 2.6.1.1). Catalysed by aspartate aminotransferase: aspB.
- 1-Dephospho-KDO2-lipid A <=> 1-PEtN-KDO2-lipid A. Phosphatidylethanolamine + 1-Dephospho-KDO2-lipid A <=> Diacylglycerol + 1-PEtN-KDO2-lipid A (R12202, EC 2.7.8.43). Catalysed by lipid A ethanolaminephosphotransferase: eptC (CMOL_1469).
- L-Serine <=> Pyruvate. L-Serine <=> Pyruvate + Ammonia (R00220, EC 4.3.1.17). Catalysed by L-serine dehydratase: sdaA (CMOL_1236).
- 8-Amino-7-(carboxyamino)nonanoate <=> Dethiobiotin. 8-Amino-7-(carboxyamino)nonanoate + ATP <=> Dethiobiotin + ADP + Orthophosphate (R12934, EC 6.3.3.3). Catalysed by dethiobiotin synthetase: bioD.
- UDP-2-acetamido-2-deoxy-alpha-D-ribo-hex-3-uluronate <=> UDP-2-acetamido-3-amino-2,3-dideoxy-alpha-D-glucuronate. UDP-2-acetamido-2-deoxy-alpha-D-ribo-hex-3-uluronate + L-Glutamate <=> UDP-2-acetamido-3-amino-2,3-dideoxy-alpha-D-glucuronate + 2-Oxoglutarate (R10141, EC 2.6.1.98). Catalysed by UDP-2-acetamido-2-deoxy-ribo-hexuluronate aminotransferase: CMOL_0943.
- L-Arginine <=> Agmatine. L-Arginine <=> Agmatine + CO2 (R00566, EC 4.1.1.19). Catalysed by arginine decarboxylase: speA (CMOL_0692).
- (S)-Malate <=> Pyruvate + CO2. (S)-Malate + NADP+ <=> Pyruvate + CO2 + NADPH + H+ (R00216, EC 1.1.1.40). Catalysed by malate dehydrogenase (oxaloacetate-decarboxylating)(NADP+): mez (CMOL_0957).
- Sulfate <=> Adenylyl sulfate. ATP + Sulfate <=> Diphosphate + Adenylyl sulfate (R00529, EC 2.7.7.4). Catalysed by sulfate adenylyltransferase: sat (CMOL_1218).
- Phenylpyruvate <=> L-Phenylalanine. L-Phenylalanine + 2-Oxoglutarate <=> Phenylpyruvate + L-Glutamate (R00694, EC 2.6.1.1). Catalysed by aspartate aminotransferase: aspB.
- 3-Methyl-2-oxobutanoic acid + Acetyl-CoA <=> alpha-Isopropylmalate. alpha-Isopropylmalate + CoA <=> Acetyl-CoA + 3-Methyl-2-oxobutanoic acid + H2O (R01213, EC 2.3.3.13). Catalysed by 2-isopropylmalate synthase: CMOL_0910.
- D-Glucose 1-phosphate <=> D-Glucose 6-phosphate (R08639, EC 5.4.2.2). Catalysed by phosphomannomutase / phosphoglucomutase: CMOL_1091.
- Thiosulfate <=> Tetrathionate. 2 Thiosulfate + 2 Ferricytochrome c <=> Tetrathionate + 2 Ferrocytochrome c (R00029, EC 1.8.2.2). Catalysed by thiosulfate dehydrogenase: CMOL_0654.
- GDP-4-dehydro-6-deoxy-D-mannose <=> GDP-L-fucose. GDP-L-fucose + NADP+ <=> GDP-4-dehydro-6-deoxy-D-mannose + NADPH + H+ (R05692, EC 1.1.1.271). Catalysed by GDP-L-fucose synthase: CMOL_1109.
- Ubiquinone + NADH + H+ => Ubiquinol + NAD+. Ubiquinone + NADH + H+ + 4 H+ <=> Ubiquinol + NAD+ + 4 H+ (R11945, EC 7.1.1.2). Catalysed by NADH-quinone oxidoreductase subunit A: nuoA (CMOL_1416); NADH-quinone oxidoreductase subunit B: nuoB (CMOL_1417); NADH-quinone oxidoreductase subunit C: nuoC (CMOL_1418); NADH-quinone oxidoreductase subunit D: nuoD (CMOL_1419); NADH-quinone oxidoreductase subunit E: CMOL_1420; NADH-quinone oxidoreductase subunit F: CMOL_1421; NADH-quinone oxidoreductase subunit G: nuoG (CMOL_1422); NADH-quinone oxidoreductase subunit H: nuoH (CMOL_1423); NADH-quinone oxidoreductase subunit I: nuoI (CMOL_1424); NADH-quinone oxidoreductase subunit J: nuoJ (CMOL_1425); NADH-quinone oxidoreductase subunit K: nuoK (CMOL_1426); NADH-quinone oxidoreductase subunit L: nuoL (CMOL_1427); NADH-quinone oxidoreductase subunit M: nuoM (CMOL_1428); NADH-quinone oxidoreductase subunit N: nuoN (CMOL_1429).
- D-Ribose 5-phosphate <=> 5-Phospho-alpha-D-ribose 1-diphosphate. ATP + D-Ribose 5-phosphate <=> AMP + 5-Phospho-alpha-D-ribose 1-diphosphate (R01049, EC 2.7.6.1). Catalysed by ribose-phosphate pyrophosphokinase: prs (CMOL_0533).
- Malonyl-[acyl-carrier protein] + Hexadecanoyl-[acp] <=> 3-Oxostearoyl-[acp]. Hexadecanoyl-[acp] + Malonyl-[acyl-carrier protein] <=> 3-Oxostearoyl-[acp] + Acyl-carrier protein + CO2 (R07762, EC 2.3.1.179). Catalysed by 3-oxoacyl-[acyl-carrier-protein] synthase II: fabF.
- 3-Oxostearoyl-[acp] <=> (3R)-3-Hydroxyoctadecanoyl-[acyl-carrier protein]. 3-Oxostearoyl-[acp] + NADPH + H+ <=> (3R)-3-Hydroxyoctadecanoyl-[acyl-carrier protein] + NADP+ (R07763, EC 1.1.1.100). Catalysed by 3-oxoacyl-[acyl-carrier protein] reductase: fabG.
- (3R)-3-Hydroxyoctadecanoyl-[acyl-carrier protein] <=> (2E)-Octadecenoyl-[acp]. (3R)-3-Hydroxyoctadecanoyl-[acyl-carrier protein] <=> (2E)-Octadecenoyl-[acp] + H2O (R07764, EC 2.3.1.-, 4.2.1.-). Catalysed by 3-hydroxyacyl-[acyl-carrier-protein] dehydratase: fabZ.
- (2E)-Octadecenoyl-[acp] <=> Octadecanoyl-[acyl-carrier protein]. (2E)-Octadecenoyl-[acp] + NADH + H+ <=> Octadecanoyl-[acyl-carrier protein] + NAD+ (R07765, EC 1.3.1.9). Catalysed by enoyl-[acyl-carrier protein] reductase I: fabI.
- CoA <=> Acyl-carrier protein. CoA + Apo-[acyl-carrier protein] <=> Adenosine 3',5'-bisphosphate + Acyl-carrier protein (R01625, EC 2.7.8.7). Catalysed by holo-[acyl-carrier protein] synthase: acpS (CMOL_1093).
- Propanoyl-CoA <=> Propanoyl phosphate. Propanoyl-CoA + Orthophosphate <=> Propanoyl phosphate + CoA (R00921, EC 2.3.1.8). Catalysed by phosphate acetyltransferase: pta.
- Fumarate <=> L-Aspartate. L-Aspartate <=> Fumarate + Ammonia (R00490, EC 4.3.1.1). Catalysed by aspartate ammonia-lyase: aspA (CMOL_1287).
- L-Glutamate <=> L-Glutamine. L-Glutamine + H2O <=> L-Glutamate + Ammonia (R00256, EC 3.5.1.2, 6.3.5.5). Catalysed by carbamoyl-phosphate synthase large subunit: carB; carbamoyl-phosphate synthase small subunit: carA; phosphoribosylformylglycinamidine synthase subunit PurQ / glutaminase: purQ.
- L-Glutamate <=> D-Glutamate (R00260, EC 5.1.1.3). Catalysed by glutamate racemase: murI (CMOL_1265).
- 2-Oxoglutarate <=> L-Glutamate. 2 L-Glutamate + NADP+ <=> L-Glutamine + 2-Oxoglutarate + NADPH + H+ (R00114, EC 1.4.1.13). Catalysed by glutamate synthase (NADPH) large chain: gltB.
- (4R)-4-Hydroxy-2-oxoglutarate <=> L-erythro-4-Hydroxyglutamate. L-erythro-4-Hydroxyglutamate + 2-Oxoglutarate <=> (4R)-4-Hydroxy-2-oxoglutarate + L-Glutamate (R05052, EC 2.6.1.1). Catalysed by aspartate aminotransferase: aspB.
- Glyoxylate <=> Glycolate. Glycolate + Acceptor <=> Glyoxylate + Reduced acceptor (R00476, EC 1.1.99.14). Catalysed by glycolate dehydrogenase FAD-linked subunit: CMOL_0340; glycolate dehydrogenase iron-sulfur subunit: CMOL_0505.
- alpha-Aminopropiononitrile <=> Alanine. alpha-Aminopropiononitrile + 2 H2O <=> Alanine + Ammonia (R03542, EC 3.5.5.1). Catalysed by nitrilase: CMOL_0762.
- gamma-Amino-gamma-cyanobutanoate <=> Glutamate. gamma-Amino-gamma-cyanobutanoate + 2 H2O <=> Glutamate + Ammonia (R01887, EC 3.5.5.1). Catalysed by nitrilase: CMOL_0762.
- Pyruvate <=> L-Cysteine. L-Cysteine + H2O <=> Hydrogen sulfide + Pyruvate + Ammonia (R00782, EC 4.4.1.13). Catalysed by cysteine-S-conjugate beta-lyase: metC.
- L-Cystine <=> Thiocysteine. L-Cystine + H2O <=> Pyruvate + Ammonia + Thiocysteine (R02408, EC 4.4.1.13). Catalysed by cysteine-S-conjugate beta-lyase: metC.
- L-Cysteate <=> 3-Sulfopyruvate. L-Cysteate + 2-Oxoglutarate <=> 3-Sulfopyruvate + L-Glutamate (R02433, EC 2.6.1.1). Catalysed by aspartate aminotransferase: aspB.
- D-Alanine <=> D-Alanyl-D-alanine. ATP + 2 D-Alanine <=> ADP + Orthophosphate + D-Alanyl-D-alanine (R01150, EC 6.3.2.4). Catalysed by D-alanine-D-alanine ligase: ddlA (CMOL_0594).
- 3-Sulfinylpyruvate <=> 3-Sulfino-L-alanine. 3-Sulfino-L-alanine + 2-Oxoglutarate <=> 3-Sulfinylpyruvate + L-Glutamate (R02619, EC 2.6.1.1). Catalysed by aspartate aminotransferase: aspB.
- L-Cysteine + [Enzyme]-cysteine <=> [Enzyme]-S-sulfanylcysteine. [Enzyme]-cysteine + L-Cysteine <=> [Enzyme]-S-sulfanylcysteine + L-Alanine (R07460, EC 2.8.1.7). Catalysed by cysteine desulfurase: iscS (CMOL_1456).
- Mercaptopyruvate <=> L-Cysteine. L-Cysteine + 2-Oxoglutarate <=> Mercaptopyruvate + Glutamate (R00896, EC 2.6.1.1). Catalysed by aspartate aminotransferase: aspB.
- Phosphoenolpyruvate <=> Pyruvate. Nucleoside triphosphate + Pyruvate <=> NDP + Phosphoenolpyruvate (R02320, EC 2.7.1.40). Catalysed by pyruvate kinase: pykF.
- D-Glutamate <=> D-Glutamine. D-Glutamine + H2O <=> D-Glutamate + Ammonia (R01579, EC 3.5.1.2). Catalysed by phosphoribosylformylglycinamidine synthase subunit PurQ / glutaminase: purQ.
- (9Z,12Z,15Z)-Octadecatrienoic acid <=> Phosphatidylcholine. Phosphatidylcholine + H2O <=> 1-Acyl-sn-glycero-3-phosphocholine + (9Z,12Z,15Z)-Octadecatrienoic acid (R07859, EC 3.1.1.4). Catalysed by phospholipase A1/A2: pldA (CMOL_0994).

The pathway described above: Metabolic pathways - Campylobacter molothri
KEGG pathway cmol01100
